A KEGG organism pathway
Organism: Synechococcus sp. CC9311 (Prokaryotes > Bacteria > Cyanobacteriota > Synechococcus)
Genes are placed on KEGG's reference pathway by orthology. The organism may not use every step.

Reaction sequence 1:
1) Acetyl-[acyl-carrier protein] + Malonyl-[acyl-carrier protein] => Acetoacetyl-[acp]. Acetyl-[acyl-carrier protein] + Malonyl-[acyl-carrier protein] <=> Acetoacetyl-[acp] + CO2 + Acyl-carrier protein (R04355, EC 2.3.1.179). Catalysed by 3-oxoacyl-[acyl-carrier-protein] synthase II: fabF (sync_0131).
2) Acetoacetyl-[acp] => (3R)-3-Hydroxybutanoyl-[acyl-carrier protein]. (3R)-3-Hydroxybutanoyl-[acyl-carrier protein] + NADP+ <=> Acetoacetyl-[acp] + NADPH + H+ (R04533, EC 1.1.1.100). Catalysed by 3-oxoacyl-[acyl-carrier protein] reductase: fabG-1 (sync_2137).
3) (3R)-3-Hydroxybutanoyl-[acyl-carrier protein] => But-2-enoyl-[acyl-carrier protein]. (3R)-3-Hydroxybutanoyl-[acyl-carrier protein] <=> But-2-enoyl-[acyl-carrier protein] + H2O (R04428, EC 4.2.1.59). Catalysed by 3-hydroxyacyl-[acyl-carrier-protein] dehydratase: fabZ (sync_2213).
4) But-2-enoyl-[acyl-carrier protein] => Butyryl-[acp]. Butyryl-[acp] + NAD+ <=> But-2-enoyl-[acyl-carrier protein] + NADH + H+ (R04429, EC 1.3.1.9). Catalysed by enoyl-[acyl-carrier protein] reductase I: sync_0258. Alternatively: Butyryl-[acp] + NADP+ <=> But-2-enoyl-[acyl-carrier protein] + NADPH + H+ (R04430, EC 1.3.1.10). Catalysed by enoyl-[acyl-carrier protein] reductase I: sync_0258.
5) Butyryl-[acp] + Malonyl-[acyl-carrier protein] => 3-Oxohexanoyl-[acp]. Butyryl-[acp] + Malonyl-[acyl-carrier protein] <=> 3-Oxohexanoyl-[acp] + CO2 + Acyl-carrier protein (R04952, EC 2.3.1.179). Catalysed by 3-oxoacyl-[acyl-carrier-protein] synthase II: fabF.
6) 3-Oxohexanoyl-[acp] => (3R)-3-Hydroxyhexanoyl-[acyl-carrier protein]. (3R)-3-Hydroxyhexanoyl-[acyl-carrier protein] + NADP+ <=> 3-Oxohexanoyl-[acp] + NADPH + H+ (R04953, EC 1.1.1.100). Catalysed by 3-oxoacyl-[acyl-carrier protein] reductase: fabG-1.
7) (3R)-3-Hydroxyhexanoyl-[acyl-carrier protein] => trans-Hex-2-enoyl-[acp]. (3R)-3-Hydroxyhexanoyl-[acyl-carrier protein] <=> trans-Hex-2-enoyl-[acp] + H2O (R04954, EC 4.2.1.59). Catalysed by 3-hydroxyacyl-[acyl-carrier-protein] dehydratase: fabZ.
8) trans-Hex-2-enoyl-[acp] => Hexanoyl-[acp]. Hexanoyl-[acp] + NAD+ <=> trans-Hex-2-enoyl-[acp] + NADH + H+ (R04955, EC 1.3.1.9). Catalysed by enoyl-[acyl-carrier protein] reductase I: sync_0258. Alternatively: Hexanoyl-[acp] + NADP+ <=> trans-Hex-2-enoyl-[acp] + NADPH + H+ (R04956, EC 1.3.1.10). Catalysed by enoyl-[acyl-carrier protein] reductase I: sync_0258.
9) Hexanoyl-[acp] + Malonyl-[acyl-carrier protein] => 3-Oxooctanoyl-[acp]. Hexanoyl-[acp] + Malonyl-[acyl-carrier protein] <=> 3-Oxooctanoyl-[acp] + CO2 + Acyl-carrier protein (R04957, EC 2.3.1.179). Catalysed by 3-oxoacyl-[acyl-carrier-protein] synthase II: fabF.
10) 3-Oxooctanoyl-[acp] => (3R)-3-Hydroxyoctanoyl-[acyl-carrier protein]. (3R)-3-Hydroxyoctanoyl-[acyl-carrier protein] + NADP+ <=> 3-Oxooctanoyl-[acp] + NADPH + H+ (R04536, EC 1.1.1.100). Catalysed by 3-oxoacyl-[acyl-carrier protein] reductase: fabG-1.
11) (3R)-3-Hydroxyoctanoyl-[acyl-carrier protein] => trans-Oct-2-enoyl-[acp]. (3R)-3-Hydroxyoctanoyl-[acyl-carrier protein] <=> trans-Oct-2-enoyl-[acp] + H2O (R04537, EC 4.2.1.59). Catalysed by 3-hydroxyacyl-[acyl-carrier-protein] dehydratase: fabZ.
12) trans-Oct-2-enoyl-[acp] => Octanoyl-[acp]. Octanoyl-[acp] + NAD+ <=> trans-Oct-2-enoyl-[acp] + NADH + H+ (R04958, EC 1.3.1.9). Catalysed by enoyl-[acyl-carrier protein] reductase I: sync_0258. Alternatively: Octanoyl-[acp] + NADP+ <=> trans-Oct-2-enoyl-[acp] + NADPH + H+ (R04959, EC 1.3.1.10). Catalysed by enoyl-[acyl-carrier protein] reductase I: sync_0258.
13) Octanoyl-[acp] + Malonyl-[acyl-carrier protein] => 3-Oxodecanoyl-[acp]. Octanoyl-[acp] + Malonyl-[acyl-carrier protein] <=> 3-Oxodecanoyl-[acp] + CO2 + Acyl-carrier protein (R04960, EC 2.3.1.179). Catalysed by 3-oxoacyl-[acyl-carrier-protein] synthase II: fabF.
14) 3-Oxodecanoyl-[acp] => (3R)-3-Hydroxydecanoyl-[acyl-carrier protein]. (3R)-3-Hydroxydecanoyl-[acyl-carrier protein] + NADP+ <=> 3-Oxodecanoyl-[acp] + NADPH (R04534, EC 1.1.1.100). Catalysed by 3-oxoacyl-[acyl-carrier protein] reductase: fabG-1.
15) (3R)-3-Hydroxydecanoyl-[acyl-carrier protein] => trans-Dec-2-enoyl-[acp]. (3R)-3-Hydroxydecanoyl-[acyl-carrier protein] <=> trans-Dec-2-enoyl-[acp] + H2O (R04535, EC 4.2.1.59). Catalysed by 3-hydroxyacyl-[acyl-carrier-protein] dehydratase: fabZ.
16) trans-Dec-2-enoyl-[acp] => Decanoyl-[acp]. Decanoyl-[acp] + NAD+ <=> trans-Dec-2-enoyl-[acp] + NADH + H+ (R04961, EC 1.3.1.9). Catalysed by enoyl-[acyl-carrier protein] reductase I: sync_0258. Alternatively: Decanoyl-[acp] + NADP+ <=> trans-Dec-2-enoyl-[acp] + NADPH + H+ (R04962, EC 1.3.1.10). Catalysed by enoyl-[acyl-carrier protein] reductase I: sync_0258.
17) Decanoyl-[acp] + Malonyl-[acyl-carrier protein] => 3-Oxododecanoyl-[acp]. Decanoyl-[acp] + Malonyl-[acyl-carrier protein] <=> 3-Oxododecanoyl-[acp] + CO2 + Acyl-carrier protein (R04963, EC 2.3.1.179). Catalysed by 3-oxoacyl-[acyl-carrier-protein] synthase II: fabF.
18) 3-Oxododecanoyl-[acp] => (3R)-3-Hydroxydodecanoyl-[acyl-carrier protein]. (3R)-3-Hydroxydodecanoyl-[acyl-carrier protein] + NADP+ <=> 3-Oxododecanoyl-[acp] + NADPH + H+ (R04964, EC 1.1.1.100). Catalysed by 3-oxoacyl-[acyl-carrier protein] reductase: fabG-1.
19) (3R)-3-Hydroxydodecanoyl-[acyl-carrier protein] => trans-Dodec-2-enoyl-[acp]. (3R)-3-Hydroxydodecanoyl-[acyl-carrier protein] <=> trans-Dodec-2-enoyl-[acp] + H2O (R04965, EC 4.2.1.59). Catalysed by 3-hydroxyacyl-[acyl-carrier-protein] dehydratase: fabZ.
20) trans-Dodec-2-enoyl-[acp] => Dodecanoyl-[acyl-carrier protein]. Dodecanoyl-[acyl-carrier protein] + NAD+ <=> trans-Dodec-2-enoyl-[acp] + NADH + H+ (R04724, EC 1.3.1.9). Catalysed by enoyl-[acyl-carrier protein] reductase I: sync_0258. Alternatively: Dodecanoyl-[acyl-carrier protein] + NADP+ <=> trans-Dodec-2-enoyl-[acp] + NADPH + H+ (R04725, EC 1.3.1.10). Catalysed by enoyl-[acyl-carrier protein] reductase I: sync_0258.
21) Dodecanoyl-[acyl-carrier protein] + Malonyl-[acyl-carrier protein] => 3-Oxotetradecanoyl-[acp]. Dodecanoyl-[acyl-carrier protein] + Malonyl-[acyl-carrier protein] <=> 3-Oxotetradecanoyl-[acp] + CO2 + Acyl-carrier protein (R04726, EC 2.3.1.179). Catalysed by 3-oxoacyl-[acyl-carrier-protein] synthase II: fabF.
22) 3-Oxotetradecanoyl-[acp] => (3R)-3-Hydroxytetradecanoyl-[acyl-carrier protein]. (3R)-3-Hydroxytetradecanoyl-[acyl-carrier protein] + NADP+ <=> 3-Oxotetradecanoyl-[acp] + NADPH + H+ (R04566, EC 1.1.1.100). Catalysed by 3-oxoacyl-[acyl-carrier protein] reductase: fabG-1.
23) (3R)-3-Hydroxytetradecanoyl-[acyl-carrier protein] => trans-Tetradec-2-enoyl-[acp]. (3R)-3-Hydroxytetradecanoyl-[acyl-carrier protein] <=> trans-Tetradec-2-enoyl-[acp] + H2O (R04568, EC 4.2.1.59). Catalysed by 3-hydroxyacyl-[acyl-carrier-protein] dehydratase: fabZ.
24) trans-Tetradec-2-enoyl-[acp] => Tetradecanoyl-[acp]. Tetradecanoyl-[acp] + NAD+ <=> trans-Tetradec-2-enoyl-[acp] + NADH + H+ (R04966, EC 1.3.1.9). Catalysed by enoyl-[acyl-carrier protein] reductase I: sync_0258. Alternatively: Tetradecanoyl-[acp] + NADP+ <=> trans-Tetradec-2-enoyl-[acp] + NADPH + H+ (R04967, EC 1.3.1.10). Catalysed by enoyl-[acyl-carrier protein] reductase I: sync_0258.
25) Tetradecanoyl-[acp] + Malonyl-[acyl-carrier protein] => 3-Oxohexadecanoyl-[acp]. Tetradecanoyl-[acp] + Malonyl-[acyl-carrier protein] <=> 3-Oxohexadecanoyl-[acp] + CO2 + Acyl-carrier protein (R04968, EC 2.3.1.179). Catalysed by 3-oxoacyl-[acyl-carrier-protein] synthase II: fabF.
26) 3-Oxohexadecanoyl-[acp] => (3R)-3-Hydroxypalmitoyl-[acyl-carrier protein]. (3R)-3-Hydroxypalmitoyl-[acyl-carrier protein] + NADP+ <=> 3-Oxohexadecanoyl-[acp] + NADPH + H+ (R04543, EC 1.1.1.100). Catalysed by 3-oxoacyl-[acyl-carrier protein] reductase: fabG-1.
27) (3R)-3-Hydroxypalmitoyl-[acyl-carrier protein] => trans-Hexadec-2-enoyl-[acp]. (3R)-3-Hydroxypalmitoyl-[acyl-carrier protein] <=> trans-Hexadec-2-enoyl-[acp] + H2O (R04544, EC 4.2.1.59). Catalysed by 3-hydroxyacyl-[acyl-carrier-protein] dehydratase: fabZ.
28) trans-Hexadec-2-enoyl-[acp] => Hexadecanoyl-[acp]. Hexadecanoyl-[acp] + NAD+ <=> trans-Hexadec-2-enoyl-[acp] + NADH + H+ (R04969, EC 1.3.1.9). Catalysed by enoyl-[acyl-carrier protein] reductase I: sync_0258. Alternatively: Hexadecanoyl-[acp] + NADP+ <=> trans-Hexadec-2-enoyl-[acp] + NADPH + H+ (R04970, EC 1.3.1.10). Catalysed by enoyl-[acyl-carrier protein] reductase I: sync_0258.

Reaction sequence 2 (genes listed for only part of it):
1) Acetyl-CoA => Malonyl-CoA. ATP + Acetyl-CoA + HCO3- <=> ADP + Orthophosphate + Malonyl-CoA (R00742, EC 6.4.1.2). Catalysed by acetyl-CoA carboxylase, biotin carboxylase subunit: accC (sync_2459); acetyl-CoA carboxylase carboxyl transferase subunit alpha: accA (sync_1988); acetyl-CoA carboxylase carboxyl transferase subunit beta: accD (sync_1707); acetyl-CoA carboxylase biotin carboxyl carrier protein: accB (sync_0033).
2) Malonyl-CoA => Malonyl-[acyl-carrier protein]. Malonyl-CoA + Acyl-carrier protein <=> CoA + Malonyl-[acyl-carrier protein] (R01626, EC 2.3.1.39). Catalysed by [acyl-carrier-protein] S-malonyltransferase: fabD (sync_2600).
3) From the substrate of step 1: Acetyl-CoA => Acetyl-[acyl-carrier protein]. Reaction R01624. No gene is listed for this step.
4) Acetyl-[acyl-carrier protein] + Malonyl-[acyl-carrier protein] => Acetoacetyl-[acp]. Reaction R04355 (fabF), as in step 1 of reaction sequence 1.
Alternative to steps 3-4: Acetyl-CoA + Malonyl-[acyl-carrier protein] => Acetoacetyl-[acp]. Acetyl-CoA + Malonyl-[acyl-carrier protein] <=> Acetoacetyl-[acp] + CoA + CO2 (R10707, EC 2.3.1.180). Catalysed by 3-oxoacyl-[acyl-carrier-protein] synthase III: fabH (sync_2599).

Further reactions:
Hexadecanoic acid => Palmitoyl-CoA. ATP + Hexadecanoic acid + CoA <=> AMP + Palmitoyl-CoA + Diphosphate (R01280, EC 6.2.1.3). Catalysed by long-chain-fatty-acid---CoA ligase: fadD-1 (sync_0608), fcs (sync_1471), fadD-2 (sync_1515).
Hexadecanoyl-[acp] => 3-Oxostearoyl-[acp]. Hexadecanoyl-[acp] + Malonyl-[acyl-carrier protein] <=> 3-Oxostearoyl-[acp] + Acyl-carrier protein + CO2 (R07762, EC 2.3.1.179). Catalysed by 3-oxoacyl-[acyl-carrier-protein] synthase II: fabF.
3-Oxostearoyl-[acp] => (3R)-3-Hydroxyoctadecanoyl-[acyl-carrier protein]. 3-Oxostearoyl-[acp] + NADPH + H+ <=> (3R)-3-Hydroxyoctadecanoyl-[acyl-carrier protein] + NADP+ (R07763, EC 1.1.1.100). Catalysed by 3-oxoacyl-[acyl-carrier protein] reductase: fabG-1.
(3R)-3-Hydroxyoctadecanoyl-[acyl-carrier protein] => (2E)-Octadecenoyl-[acp]. (3R)-3-Hydroxyoctadecanoyl-[acyl-carrier protein] <=> (2E)-Octadecenoyl-[acp] + H2O (R07764, EC 2.3.1.-, 4.2.1.-). Catalysed by 3-hydroxyacyl-[acyl-carrier-protein] dehydratase: fabZ.
(2E)-Octadecenoyl-[acp] => Octadecanoyl-[acyl-carrier protein]. (2E)-Octadecenoyl-[acp] + NADH + H+ <=> Octadecanoyl-[acyl-carrier protein] + NAD+ (R07765, EC 1.3.1.9). Catalysed by enoyl-[acyl-carrier protein] reductase I: sync_0258.

This pathway is Fatty acid metabolism - Synechococcus sp. CC9311.
KEGG pathway syg01212
Class: Pathway map

Modules complete in this genome:
beta-Oxidation, acyl-CoA synthesis (M00086)
Fatty acid biosynthesis, initiation (M00082)
Fatty acid biosynthesis, elongation (M00083)
